Bekaert2010_macaque_inferred_metabolic_network (BioModels MODEL1008120001): Transport reactions (part 4 of 4)
Organism: Macaca mulatta
235 reactions.

- Bicarbonate_CHO3 [mitochondria] + Propanoyl-CoA_C24H36N7O17P3S [mitochondria] + ATP_C10H12N5O13P3 [mitochondria] + 3',5'-Cyclic GMP_C10H11N5O7P [cytosol] + H2O_H2O [cytosol] => GMP_C10H12N5O8P [cytosol] + (S)-Methylmalonyl-CoA_C25H35N7O19P3S [mitochondria] + Phosphate_HO4P [mitochondria] + ADP_C10H12N5O10P2 [mitochondria] + H+_H [mitochondria] + H+_H [cytosol]. ISO_368 (EC 3.1.4.17, 6.4.1.3), no gene assigned.
- GDP-L-fucose_C16H23N5O15P2 [cytosol] + GMP_C10H12N5O8P [GolgiApparatus] <=> GMP_C10H12N5O8P [cytosol] + GDP-L-fucose_C16H23N5O15P2 [GolgiApparatus]. GDPFuc Golgi transport via CMP antiport, no gene assigned.
- Xyl-L-Ser (protein)_C5H9O4X [GolgiApparatus] + 2 Nicotinamide adenine dinucleotide phosphate - reduced_C21H26N7O17P3 [endoplasmicReticulum] + Testosterone_C19H28O2 [endoplasmicReticulum] + Androstenedione_C19H26O2 [endoplasmicReticulum] + UDPgalactose_C15H22N2O17P2 [GolgiApparatus] + 2 H+_H [endoplasmicReticulum] => UDP_C9H11N2O12P2 [GolgiApparatus] + H+_H [GolgiApparatus] + Gal-Xyl-L-Ser (protein)_C11H19O9X [GolgiApparatus] + androstanedione_C19H28O2 [endoplasmicReticulum] + 2 Nicotinamide adenine dinucleotide phosphate_C21H25N7O17P3 [endoplasmicReticulum] + 5alpha-Dihydrotestosterone [endoplasmicReticulum]. ISO_65 (EC 1.3.99.5, 2.4.1.133), no gene assigned.
- H2O_H2O [mitochondria] + dUTP_C9H11N2O14P3 [nucleus] + dUTP_C9H11N2O14P3 [mitochondria] + H2O_H2O [nucleus] => dUMP_C9H11N2O8P [nucleus] + H+_H [nucleus] + Diphosphate_HO7P2 [nucleus] + dUMP_C9H11N2O8P [mitochondria] + Diphosphate_HO7P2 [mitochondria] + H+_H [mitochondria]. ISO_487 (EC 3.6.1.23), no gene assigned.
- phosphatidylinositol-3,4,5-trisphosphate (Homo sapiens)_C9H13O18P4FULLRCO2FULLR2CO2 [cytosol] + phosphatidylinositol-3,4,5-trisphosphate (Homo sapiens)_C9H13O18P4FULLRCO2FULLR2CO2 [nucleus] + H2O_H2O [cytosol] + H2O_H2O [nucleus] => phosphatidylinositol 4,5-bisphosphate (Homo sapiens)_C9H14O15P3FULLRCO2FULLR2CO2 [nucleus] + Phosphate_HO4P [cytosol] + phosphatidylinositol 4,5-bisphosphate (Homo sapiens)_C9H14O15P3FULLRCO2FULLR2CO2 [cytosol] + Phosphate_HO4P [nucleus]. ISO_810 (EC 3.1.3.67), no gene assigned.
- phosphatidylinositol 4,5-bisphosphate (Homo sapiens)_C9H14O15P3FULLRCO2FULLR2CO2 [nucleus] + phosphatidylinositol (homo sapiens)_C9H16O9PFULLRCO2FULLR2CO2 [nucleus] + phosphatidylinositol 4,5-bisphosphate (Homo sapiens)_C9H14O15P3FULLRCO2FULLR2CO2 [cytosol] + phosphatidylinositol (homo sapiens)_C9H16O9PFULLRCO2FULLR2CO2 [cytosol] + 1-Phosphatidyl-1D-myo-inositol 4-phosphate (Homo sapiens)_C9H15O12P2FULLRCO2FULLR2CO2 [cytosol] + 1-Phosphatidyl-1D-myo-inositol 4-phosphate (Homo sapiens)_C9H15O12P2FULLRCO2FULLR2CO2 [nucleus] + 3 H2O_H2O [cytosol] + 3 H2O_H2O [nucleus] => 3 diacylglycerol (homo sapiens)_C3H6OFULLRCO2FULLR2CO2 [cytosol] + 1D-myo-Inositol 1-phosphate_C6H11O9P [cytosol] + 3 H+_H [nucleus] + 1D-myo-Inositol 1-phosphate_C6H11O9P [nucleus] + 1D-myo-Inositol 1,4-bisphosphate_C6H10O12P2 [nucleus] + 3 diacylglycerol (homo sapiens)_C3H6OFULLRCO2FULLR2CO2 [nucleus] + 1D-myo-Inositol 1,4,5-trisphosphate_C6H9O15P3 [nucleus] + 1D-myo-Inositol 1,4,5-trisphosphate_C6H9O15P3 [cytosol] + 1D-myo-Inositol 1,4-bisphosphate_C6H10O12P2 [cytosol] + 3 H+_H [cytosol]. ISO_870 (EC 3.1.4.11, 3.1.4.3), no gene assigned.
- ATP_C10H12N5O13P3 [cytosol] + L-Glutamate_C5H8NO4 [cytosol] + H2O_H2O [cytosol] => Phosphate_HO4P [cytosol] + ADP_C10H12N5O10P2 [cytosol] + L-Glutamate_C5H8NO4 [extraorganism] + H+_H [cytosol]. L-glutamate secretion via secretory vesicle (ATP driven), no gene assigned.
- GTP_C10H12N5O14P3 [cytosol] + H2O_H2O [cytosol] + H2O_H2O [nucleus] + GTP_C10H12N5O14P3 [nucleus] => Formate_CH1O2 [cytosol] + 2-Amino-4-hydroxy-6-(erythro-1,2,3-trihydroxypropyl)dihydropteridine triphosphate_C9H12N5O13P3 [nucleus] + H+_H [nucleus] + 2-Amino-4-hydroxy-6-(erythro-1,2,3-trihydroxypropyl)dihydropteridine triphosphate_C9H12N5O13P3 [cytosol] + Formate_CH1O2 [nucleus] + H+_H [cytosol]. ISO_514 (EC 3.5.4.16), no gene assigned.
- 2-Amino-4-hydroxy-6-(erythro-1,2,3-trihydroxypropyl)dihydropteridine triphosphate_C9H12N5O13P3 [nucleus] + 2-Amino-4-hydroxy-6-(erythro-1,2,3-trihydroxypropyl)dihydropteridine triphosphate_C9H12N5O13P3 [cytosol] => Inorganic triphosphate_HO10P3 [nucleus] + 6-Pyruvoyl-5,6,7,8-tetrahydropterin [cytosol] + Inorganic triphosphate_HO10P3 [cytosol] + 6-Pyruvoyl-5,6,7,8-tetrahydropterin [nucleus]. ISO_652 (EC 4.2.3.12), no gene assigned.
- cAMP_C10H11N5O6P [cytosol] + 3',5'-Cyclic GMP_C10H11N5O7P [GolgiApparatus] + 2 H2O_H2O [GolgiApparatus] + cAMP_C10H11N5O6P [GolgiApparatus] + 3',5'-Cyclic GMP_C10H11N5O7P [cytosol] + 2 H2O_H2O [cytosol] => GMP_C10H12N5O8P [cytosol] + AMP_C10H12N5O7P [GolgiApparatus] + 2 H+_H [GolgiApparatus] + GMP_C10H12N5O8P [GolgiApparatus] + AMP_C10H12N5O7P [cytosol] + 2 H+_H [cytosol]. ISO_353 (EC 3.1.4.17), no gene assigned.
- UDP-N-acetyl-D-galactosamine_C17H25N3O17P2 [GolgiApparatus] + protein-linked serine or threonine residue (O-glycosylation site)_XH [GolgiApparatus] + 2 H2O_H2O [cytosol] + (alpha-D-mannosyl)2-beta-D-mannosyl-N-acetylglucosamine_C26H45NO21 [cytosol] => UDP_C9H11N2O12P2 [GolgiApparatus] + H+_H [GolgiApparatus] + beta-1,4-mannose-N-acetylglucosamine_C14H25NO11 [cytosol] + 2 D-Mannose_C6H12O6 [cytosol] + Tn antigen_C8H14NO5X [GolgiApparatus]. ISO_603 (EC 3.2.1.24, 2.4.1.41), no gene assigned.
- 5 ATP_C10H12N5O13P3 [cytosol] + phosphatidylethanolamine (homo sapiens)_C5H12NO4PFULLRCO2FULLR2CO2 [cytosol] + phosphatidylethanolamine (homo sapiens)_C5H12NO4PFULLRCO2FULLR2CO2 [extraorganism] + 5 H2O_H2O [cytosol] + phosphatidylserine (homo sapiens)_C6H11NO6PFULLRCO2FULLR2CO2 [extraorganism] + Phosphatidylcholine (homo sapiens)_C8H18NO4PFULLRCO2FULLR2CO2 [mitochondria] + phosphatidylserine (homo sapiens)_C6H11NO6PFULLRCO2FULLR2CO2 [cytosol] => 5 Phosphate_HO4P [cytosol] + Phosphatidylcholine (homo sapiens)_C8H18NO4PFULLRCO2FULLR2CO2 [cytosol] + phosphatidylethanolamine (homo sapiens)_C5H12NO4PFULLRCO2FULLR2CO2 [mitochondria] + phosphatidylethanolamine (homo sapiens)_C5H12NO4PFULLRCO2FULLR2CO2 [cytosol] + 5 ADP_C10H12N5O10P2 [cytosol] + phosphatidylserine (homo sapiens)_C6H11NO6PFULLRCO2FULLR2CO2 [mitochondria] + 5 H+_H [cytosol] + phosphatidylserine (homo sapiens)_C6H11NO6PFULLRCO2FULLR2CO2 [cytosol]. ISO_937, no gene assigned.
- 4 ATP_C10H12N5O13P3 [cytosol] + phosphatidylethanolamine (homo sapiens)_C5H12NO4PFULLRCO2FULLR2CO2 [cytosol] + phosphatidylethanolamine (homo sapiens)_C5H12NO4PFULLRCO2FULLR2CO2 [extraorganism] + 4 H2O_H2O [cytosol] + phosphatidylserine (homo sapiens)_C6H11NO6PFULLRCO2FULLR2CO2 [extraorganism] + phosphatidylserine (homo sapiens)_C6H11NO6PFULLRCO2FULLR2CO2 [cytosol] => 4 Phosphate_HO4P [cytosol] + phosphatidylethanolamine (homo sapiens)_C5H12NO4PFULLRCO2FULLR2CO2 [mitochondria] + phosphatidylethanolamine (homo sapiens)_C5H12NO4PFULLRCO2FULLR2CO2 [cytosol] + 4 ADP_C10H12N5O10P2 [cytosol] + phosphatidylserine (homo sapiens)_C6H11NO6PFULLRCO2FULLR2CO2 [mitochondria] + 4 H+_H [cytosol] + phosphatidylserine (homo sapiens)_C6H11NO6PFULLRCO2FULLR2CO2 [cytosol]. ISO_270, no gene assigned.
- phosphatidylethanolamine (homo sapiens)_C5H12NO4PFULLRCO2FULLR2CO2 [mitochondria] + 3 S-Adenosyl-L-methionine_C15H23N6O5S [mitochondria] + phosphatidylethanolamine (homo sapiens)_C5H12NO4PFULLRCO2FULLR2CO2 [endoplasmicReticulum] + 3 S-Adenosyl-L-methionine_C15H23N6O5S [endoplasmicReticulum] => 3 S-Adenosyl-L-homocysteine_C14H20N6O5S [mitochondria] + 3 S-Adenosyl-L-homocysteine_C14H20N6O5S [endoplasmicReticulum] + Phosphatidylcholine (homo sapiens)_C8H18NO4PFULLRCO2FULLR2CO2 [mitochondria] + 3 H+_H [endoplasmicReticulum] + 3 H+_H [mitochondria] + Phosphatidylcholine (homo sapiens)_C8H18NO4PFULLRCO2FULLR2CO2 [endoplasmicReticulum]. ISO_526 (EC 2.1.1.17), no gene assigned.
- S-Adenosyl-L-homocysteine_C14H20N6O5S [mitochondria] + S-Adenosyl-L-methionine_C15H23N6O5S [cytosol] <=> S-Adenosyl-L-homocysteine_C14H20N6O5S [cytosol] + S-Adenosyl-L-methionine_C15H23N6O5S [mitochondria]. S-Adenosyl-L-methionine reversible transport, mitochondrial, no gene assigned.
- chitin_C24H41N3O16 [cytosol] + 2 H2O_H2O [extraorganism] + 2 H2O_H2O [cytosol] + chitin_C24H41N3O16 [extraorganism] => 3 N-Acetyl-D-glucosamine_C8H15NO6 [cytosol] + 3 N-Acetyl-D-glucosamine_C8H15NO6 [extraorganism]. ISO_532 (EC 3.2.1.14), no gene assigned.
- 3',5'-Cyclic GMP_C10H11N5O7P [cytosol] + H2O_H2O [cytosol] + H2O_H2O [nucleus] + 3',5'-Cyclic GMP_C10H11N5O7P [nucleus] => GMP_C10H12N5O8P [cytosol] + H+_H [nucleus] + GMP_C10H12N5O8P [nucleus] + H+_H [cytosol]. ISO_707 (EC 3.1.4.17), no gene assigned.
- cAMP_C10H11N5O6P [cytosol] + 2 ATP_C10H12N5O13P3 [cytosol] + 3',5'-Cyclic GMP_C10H11N5O7P [cytosol] + 2 H2O_H2O [cytosol] => 2 Phosphate_HO4P [cytosol] + cAMP_C10H11N5O6P [extraorganism] + 2 ADP_C10H12N5O10P2 [cytosol] + 2 H+_H [cytosol] + 3',5'-Cyclic GMP_C10H11N5O7P [extraorganism]. ISO_371, no gene assigned.
- 2 (alpha-D-mannosyl)7-beta-D-mannosyl-diacetylchitobiosyl-L-asparagine, isoform B (protein)_C64H107N2O50X [GolgiApparatus] + (alpha-D-mannosyl)5-beta-D-mannosyl-diacetylchitobiosyl-L-asparagine (protein)_C52H87N2O40X [GolgiApparatus] + (alpha-D-mannosyl)5-beta-D-mannosyl-diacetylchitobiosyl-L-asparagine (protein)_C52H87N2O40X [GolgiApparatus] + (alpha-D-mannosyl)7-beta-D-mannosyl-diacetylchitobiosyl-L-asparagine, isoform C (protein)_C64H107N2O50X [GolgiApparatus] + 13 H2O_H2O [GolgiApparatus] + (alpha-D-mannosyl)6-beta-D-mannosyl-diacetylchitobiosyl-L-asparagine (protein)_C58H97N2O45X [GolgiApparatus] + (alpha-D-mannosyl)6-beta-D-mannosyl-diacetylchitobiosyl-L-asparagine (protein)_C58H97N2O45X [GolgiApparatus] + 2 Ferricytochrome c_C42H54FeN8O6S2 [mitochondria] + (alpha-D-mannosyl)7-beta-D-mannosyl-diacetylchitobiosyl-L-asparagine, isoform A (protein)_C64H107N2O50X [GolgiApparatus] + 2 (alpha-D-mannosyl)6-beta-D-mannosyl-diacetylchitobiosyl-L-asparagine (protein)_C58H97N2O45X [GolgiApparatus] + Sulfite_O3S [cytosol] + 2 (alpha-D-mannosyl)8-beta-D-mannosyl-diacetylchitobiosyl-L-asparagine (protein)_C70H117N2O55X [GolgiApparatus] + (alpha-D-mannosyl)5-beta-D-mannosyl-diacetylchitobiosyl-L-asparagine (protein)_C52H87N2O40X [GolgiApparatus] + H2O_H2O [cytosol] => 3 (alpha-D-mannosyl)4-beta-D-mannosyl-diacetylchitobiosyl-L-asparagine (protein)_C46H77N2O35X [GolgiApparatus] + 2 Ferrocytochrome C_C42H54FeN8O6S2 [mitochondria] + (alpha-D-mannosyl)5-beta-D-mannosyl-diacetylchitobiosyl-L-asparagine (protein)_C52H87N2O40X [GolgiApparatus] + (alpha-D-mannosyl)5-beta-D-mannosyl-diacetylchitobiosyl-L-asparagine (protein)_C52H87N2O40X [GolgiApparatus] + (alpha-D-mannosyl)7-beta-D-mannosyl-diacetylchitobiosyl-L-asparagine, isoform C (protein)_C64H107N2O50X [GolgiApparatus] + (alpha-D-mannosyl)6-beta-D-mannosyl-diacetylchitobiosyl-L-asparagine (protein)_C58H97N2O45X [GolgiApparatus] + 2 (alpha-D-mannosyl)6-beta-D-mannosyl-diacetylchitobiosyl-L-asparagine (protein)_C58H97N2O45X [GolgiApparatus] + Sulfate_O4S [cytosol] + (alpha-D-mannosyl)7-beta-D-mannosyl-diacetylchitobiosyl-L-asparagine, isoform A (protein)_C64H107N2O50X [GolgiApparatus] + (alpha-D-mannosyl)6-beta-D-mannosyl-diacetylchitobiosyl-L-asparagine (protein)_C58H97N2O45X [GolgiApparatus] + 13 D-Mannose_C6H12O6 [GolgiApparatus] + 2 (alpha-D-mannosyl)5-beta-D-mannosyl-diacetylchitobiosyl-L-asparagine (protein)_C52H87N2O40X [GolgiApparatus] + 2 H+_H [cytosol]. ISO_345 (EC 1.8.3.1, 3.2.1.113), no gene assigned.
- glucocerebroside (homo sapiens)_C24H46NO7FULLRCO [cytosol] + H2O_H2O [lysosome] + H2O_H2O [cytosol] + glucocerebroside (homo sapiens)_C24H46NO7FULLRCO [lysosome] => ceramide (homo sapiens)_C18H36NO2FULLRCO [lysosome] + D-Glucose_C6H12O6 [lysosome] + ceramide (homo sapiens)_C18H36NO2FULLRCO [cytosol] + D-Glucose_C6H12O6 [cytosol]. ISO_848 (EC 3.2.1.45), no gene assigned.
- 2 glucocerebroside (homo sapiens)_C24H46NO7FULLRCO [cytosol] + 2 ceramide (homo sapiens)_C18H36NO2FULLRCO [cytosol] <=> ceramide (homo sapiens)_C18H36NO2FULLRCO [endoplasmicReticulum] + glucocerebroside (homo sapiens)_C24H46NO7FULLRCO [GolgiApparatus] + ceramide (homo sapiens)_C18H36NO2FULLRCO [GolgiApparatus] + glucocerebroside (homo sapiens)_C24H46NO7FULLRCO [endoplasmicReticulum]. ISO_361, no gene assigned.
- Prostaglandin H2_C20H31O5 [endoplasmicReticulum] + Prostaglandin H2_C20H31O5 [cytosol] <=> Prostaglandin D2_C20H31O5 [endoplasmicReticulum] + Prostaglandin D2_C20H31O5 [cytosol]. ISO_294 (EC 5.3.99.2), no gene assigned.
- L-Lactate_C3H5O3 [cytosol] => L-Lactate_C3H5O3 [mitochondria]. ISO_260, no gene assigned.
- Urea_CH4N2O [extraorganism] <=> Urea_CH4N2O [cytosol]. Urea transport via facilitate diffusion, no gene assigned.
- 4 Bicarbonate_CHO3 [cytosol] + Oxalate_C2O4 [extraorganism] + Sulfate_O4S [extraorganism] => Oxalate_C2O4 [cytosol] + Sulfate_O4S [cytosol] + 4 Bicarbonate_CHO3 [extraorganism]. ISO_623, no gene assigned.
- 3alpha,7alpha,12alpha-Trihydroxy-5beta-cholestanoyl-CoA [peroxisome] + O2_O2 [endoplasmicReticulum] + O2_O2 [peroxisome] + 3alpha,7alpha-Dihydroxy-5beta-cholestanoyl-CoA [endoplasmicReticulum] + 3alpha,7alpha-Dihydroxy-5beta-cholestanoyl-CoA [peroxisome] + 3alpha,7alpha,12alpha-Trihydroxy-5beta-cholestanoyl-CoA [endoplasmicReticulum] => H2O_H2O [peroxisome] + 3alpha,7alpha-Dihydroxy-5beta-cholest-24-enoyl-CoA [endoplasmicReticulum] + 3alpha,7alpha-Dihydroxy-5beta-cholest-24-enoyl-CoA [peroxisome] + H2O_H2O [endoplasmicReticulum] + 3alpha,7alpha,12alpha-Trihydroxy-5beta-cholestanoyl-CoA(S) [peroxisome] + 3alpha,7alpha,12alpha-Trihydroxy-5beta-cholestanoyl-CoA(S) [endoplasmicReticulum]. ISO_151 (EC 5.1.99.4), no gene assigned.
- L-Thyroxine_C15H11I4NO4 [extraorganism] + Triiodothyronine_C15H12I3NO4 [extraorganism] <=> L-Thyroxine_C15H11I4NO4 [cytosol] + Triiodothyronine_C15H12I3NO4 [cytosol]. ISO_631, no gene assigned.
- Thiamin triphosphate_C12H16N4O10P3S [cytosol] + 3 hydroxide ion_HO [extraorganism] => Thiamin triphosphate_C12H16N4O10P3S [extraorganism] + 3 hydroxide ion_HO [cytosol]. ISO_823, no gene assigned.
- ATP_C10H12N5O13P3 [cytosol] + Glycerol_C3H8O3 [mitochondria] + ATP_C10H12N5O13P3 [mitochondria] + Glycerol_C3H8O3 [cytosol] => Glycerol 3-phosphate_C3H7O6P [mitochondria] + ADP_C10H12N5O10P2 [mitochondria] + ADP_C10H12N5O10P2 [cytosol] + Glycerol 3-phosphate_C3H7O6P [cytosol] + H+_H [cytosol] + H+_H [mitochondria]. ISO_564 (EC 2.7.1.30), no gene assigned.
- Glycerol 3-phosphate_C3H7O6P [mitochondria] + Glycerol 3-phosphate_C3H7O6P [cytosol] + R total Coenzyme A_CO2FULLRC21H31N7O15P3S [mitochondria] + R total Coenzyme A_CO2FULLRC21H31N7O15P3S [cytosol] => lysophosphatidic acid (homo sapiens)_C3H6O5PFULLRCO2 [cytosol] + Coenzyme A_C21H32N7O16P3S [cytosol] + Coenzyme A_C21H32N7O16P3S [mitochondria] + lysophosphatidic acid (homo sapiens)_C3H6O5PFULLRCO2 [mitochondria]. ISO_430 (EC 2.3.1.15), no gene assigned.
- Glycerol 3-phosphate_C3H7O6P [cytosol] + Flavin adenine dinucleotide oxidized_C27H31N9O15P2 [mitochondria] => Flavin adenine dinucleotide reduced_C27H33N9O15P2 [mitochondria] + Dihydroxyacetone phosphate_C3H5O6P [cytosol]. glycerol-3-phosphate dehydrogenase (FAD), mitochondrial (EC 1.1.99.5), no gene assigned.
- Dihydroxyacetone phosphate_C3H5O6P [cytosol] + R total Coenzyme A_CO2FULLRC21H31N7O15P3S [cytosol] + R total Coenzyme A_CO2FULLRC21H31N7O15P3S [peroxisome] + Dihydroxyacetone phosphate_C3H5O6P [peroxisome] => Coenzyme A_C21H32N7O16P3S [cytosol] + Coenzyme A_C21H32N7O16P3S [peroxisome] + acyl-dihydroxyacetone phosphate_C3H4O6PFULLRCO [cytosol] + acyl-dihydroxyacetone phosphate_C3H4O6PFULLRCO [peroxisome]. ISO_401 (EC 2.3.1.42), no gene assigned.
- L-Cysteine_C3H7NO2S [cytosol] + Glycine_C2H5NO2 [extraorganism] => Glycine_C2H5NO2 [cytosol] + L-Cysteine_C3H7NO2S [extraorganism]. L-cysteine/glycine exchanger, no gene assigned.
- 5-L-Glutamyl-L-alanine [extraorganism] => 5-Oxoproline [cytosol] + L-Alanine_C3H7NO2 [cytosol]. gamma-glutamylcyclotransferase (EC 2.3.2.4), no gene assigned.
- CTP_C9H12N3O14P3 [nucleus] + N-Acetylneuraminate_C11H18NO9 [cytosol] + N-Acetylneuraminate_C11H18NO9 [nucleus] + CTP_C9H12N3O14P3 [cytosol] => CMP-N-acetylneuraminate_C20H29N4O16P [cytosol] + Diphosphate_HO7P2 [nucleus] + CMP-N-acetylneuraminate_C20H29N4O16P [nucleus] + Diphosphate_HO7P2 [cytosol]. ISO_341 (EC 2.7.7.43), no gene assigned.
- phosphatidylinositol (homo sapiens)_C9H16O9PFULLRCO2FULLR2CO2 [cytosol] + 1-Phosphatidyl-1D-myo-inositol 4-phosphate (Homo sapiens)_C9H15O12P2FULLRCO2FULLR2CO2 [cytosol] + 1-Phosphatidyl-1D-myo-inositol 5-phosphate (Homo sapiens)_C9H15O12P2FULLRCO2FULLR2CO2 [cytosol] + phosphatidylinositol (homo sapiens)_C9H16O9PFULLRCO2FULLR2CO2 [endoplasmicReticulum] + 1-Phosphatidyl-1D-myo-inositol 5-phosphate (Homo sapiens)_C9H15O12P2FULLRCO2FULLR2CO2 [endoplasmicReticulum] + 3 ATP_C10H12N5O13P3 [cytosol] + 1-Phosphatidyl-1D-myo-inositol 4-phosphate (Homo sapiens)_C9H15O12P2FULLRCO2FULLR2CO2 [endoplasmicReticulum] + 3 ATP_C10H12N5O13P3 [endoplasmicReticulum] => phosphatidylinositol-3,4-bisphosphate (Homo sapiens)_C9H14O15P3FULLRCO2FULLR2CO2 [cytosol] + 3 ADP_C10H12N5O10P2 [cytosol] + phosphatidylinositol-3,5-bisphosphate (Homo sapiens)_C9H14O15P3FULLRCO2FULLR2CO2 [endoplasmicReticulum] + 3 ADP_C10H12N5O10P2 [endoplasmicReticulum] + 1-Phosphatidyl-1D-myo-inositol 3-phosphate (Homo sapiens)_C9H15O12P2FULLRCO2FULLR2CO2 [cytosol] + phosphatidylinositol-3,5-bisphosphate (Homo sapiens)_C9H14O15P3FULLRCO2FULLR2CO2 [cytosol] + phosphatidylinositol-3,4-bisphosphate (Homo sapiens)_C9H14O15P3FULLRCO2FULLR2CO2 [endoplasmicReticulum] + 1-Phosphatidyl-1D-myo-inositol 3-phosphate (Homo sapiens)_C9H15O12P2FULLRCO2FULLR2CO2 [endoplasmicReticulum] + 3 H+_H [endoplasmicReticulum] + 3 H+_H [cytosol]. ISO_527 (EC 2.7.1.137), no gene assigned.
- (S)-Dihydroorotate_C5H5N2O4 [cytosol] + Ubiquinone-10_C59H90O4 [mitochondria] => Ubiquinol-10_C59H92O4 [mitochondria] + Orotate_C5H3N2O4 [cytosol]. dihydoorotic acid dehydrogenase (quinone10), no gene assigned.
- 3'-Phosphoadenylyl sulfate_C10H11N5O13P2S [cytosol] <=> 3'-Phosphoadenylyl sulfate_C10H11N5O13P2S [GolgiApparatus]. _3'-Phosphoadenylyl sufate Golgi transport, no gene assigned.
- Cob(II)alamin_C62H92CoN13O14P [cytosol] => Cob(II)alamin_C62H92CoN13O14P [mitochondria]. ISO_661 (EC 2.5.1.17), no gene assigned.
- Nicotinamide adenine dinucleotide phosphate_C21H25N7O17P3 [peroxisome] + Nicotinamide adenine dinucleotide phosphate_C21H25N7O17P3 [cytosol] + Isocitrate_C6H5O7 [peroxisome] + Isocitrate_C6H5O7 [cytosol] => 2-Oxoglutarate [cytosol] + CO2_CO2 [peroxisome] + 2-Oxoglutarate [peroxisome] + CO2_CO2 [cytosol] + Nicotinamide adenine dinucleotide phosphate - reduced_C21H26N7O17P3 [peroxisome] + Nicotinamide adenine dinucleotide phosphate - reduced_C21H26N7O17P3 [cytosol]. ISO_581 (EC 1.1.1.42), no gene assigned.
- UDPglucose_C15H22N2O17P2 [cytosol] + UMP_C9H11N2O9P [GolgiApparatus] <=> UMP_C9H11N2O9P [cytosol] + UDPglucose_C15H22N2O17P2 [GolgiApparatus]. UDP-Glc Golgi transport via CMP antiport, no gene assigned.
- UDPglucose_C15H22N2O17P2 [cytosol] + UDP-N-acetyl-D-glucosamine_C17H25N3O17P2 [cytosol] + 2 UMP_C9H11N2O9P [GolgiApparatus] <=> 2 UMP_C9H11N2O9P [cytosol] + UDP-N-acetyl-D-glucosamine_C17H25N3O17P2 [GolgiApparatus] + UDPglucose_C15H22N2O17P2 [GolgiApparatus]. ISO_502, no gene assigned.
- 10-formyltetrahydrofolate-[Glu](7) [extraorganism] + 10-formyltetrahydrofolate-[Glu](6) [extraorganism] + ((N-acetyl-D-glucosaminyl)2-(alpha-D-mannosyl)2-beta-D-mannosyl-diacetylchitobiosyl)-L-asparagine (protein)_C50H83N4O35X [GolgiApparatus] + heptaglutamyl folate (DHF)_C49H55N13O24 [lysosome] + 10-formyltetrahydrofolate-[Glu](5) [extraorganism] + hexaglutamyl folate (THF)_C44H51N12O21 [extraorganism] + UDP-N-acetyl-D-glucosamine_C17H25N3O17P2 [GolgiApparatus] + pentaglutamyl folate (DHF)_C39H43N11O18 [extraorganism] + 10-formyltetrahydrofolate-[Glu](6) [lysosome] + pentaglutamyl folate (DHF)_C39H43N11O18 [lysosome] + pentaglutamyl folate (THF)_C39H45N11O18 [lysosome] + 18 H2O_H2O [extraorganism] + 10-formyltetrahydrofolate-[Glu](5) [lysosome] + haxglutamyl folate (DHF)_C44H49N12O21 [extraorganism] + 18 H2O_H2O [lysosome] + heptaglutamyl folate (THF)_C49H57N13O24 [lysosome] + haxglutamyl folate (DHF)_C44H49N12O21 [lysosome] + pentaglutamyl folate (THF)_C39H45N11O18 [extraorganism] + heptaglutamyl folate (THF)_C49H57N13O24 [extraorganism] + hexaglutamyl folate (THF)_C44H51N12O21 [lysosome] + 10-formyltetrahydrofolate-[Glu](7) [lysosome] + heptaglutamyl folate (DHF)_C49H55N13O24 [extraorganism] => 10-formyltetrahydrofolate-[Glu](6) [extraorganism] + 10-Formyltetrahydrofolate [lysosome] + 10-formyltetrahydrofolate-[Glu](5) [extraorganism] + 18 L-Glutamate_C5H8NO4 [lysosome] + hexaglutamyl folate (THF)_C44H51N12O21 [extraorganism] + UDP_C9H11N2O12P2 [GolgiApparatus] + N-Acetyl-beta-D-glucosaminyl-1,2-alpha-D-mannosyl-1,3-(N-acetyl-beta-D-glucosaminyl-1,2-alpha-D-mannosyl-1,6)-(N-acetyl-beta-D-glucosaminyl-1,4)-beta-D-mannosyl-1,4-N-acetyl-beta-D-glucosaminyl-R_C58H96N5O40X [GolgiApparatus] + H+_H [GolgiApparatus] + pentaglutamyl folate (DHF)_C39H43N11O18 [extraorganism] + 10-formyltetrahydrofolate-[Glu](6) [lysosome] + pentaglutamyl folate (DHF)_C39H43N11O18 [lysosome] + pentaglutamyl folate (THF)_C39H45N11O18 [lysosome] + 7,8-Dihydrofolate [extraorganism] + 10-formyltetrahydrofolate-[Glu](5) [lysosome] + haxglutamyl folate (DHF)_C44H49N12O21 [extraorganism] + haxglutamyl folate (DHF)_C44H49N12O21 [lysosome] + pentaglutamyl folate (THF)_C39H45N11O18 [extraorganism] + 5,6,7,8-Tetrahydrofolate [lysosome] + 18 L-Glutamate_C5H8NO4 [extraorganism] + hexaglutamyl folate (THF)_C44H51N12O21 [lysosome] + 5,6,7,8-Tetrahydrofolate [extraorganism] + 10-Formyltetrahydrofolate [extraorganism] + 7,8-Dihydrofolate [lysosome]. ISO_567 (EC 2.4.1.144), no gene assigned.
- Geranyl diphosphate_C10H17O7P2 [cytosol] + Farnesyl diphosphate_C15H25O7P2 [cytosol] + UDP-N-acetyl-D-glucosamine_C17H25N3O17P2 [GolgiApparatus] + Dimethylallyl diphosphate_C5H9O7P2 [cytosol] + ((N-acetyl-D-glucosaminyl)3-(alpha-D-mannosyl)2-beta-D-mannosyl-diacetylchitobiosyl)-L-asparagine (protein)_C58H96N5O40X [GolgiApparatus] + 3 Isopentenyl diphosphate_C5H9O7P2 [cytosol] => Geranyl diphosphate_C10H17O7P2 [cytosol] + Farnesyl diphosphate_C15H25O7P2 [cytosol] + UDP_C9H11N2O12P2 [GolgiApparatus] + ((N-acetyl-D-glucosaminyl)4-(alpha-D-mannosyl)2-beta-D-mannosyl-diacetylchitobiosyl)-L-asparagine (protein)_C66H109N6O45X [GolgiApparatus] + H+_H [GolgiApparatus] + Geranylgeranyl diphosphate_C20H33O7P2 [cytosol] + 3 Diphosphate_HO7P2 [cytosol]. ISO_667 (EC 2.5.1.10, 2.4.1.155, 2.5.1.29, 2.5.1.1), no gene assigned.
- UDPglucose_C15H22N2O17P2 [cytosol] + UDP-D-xylose_C14H20N2O16P2 [cytosol] + 2 UMP_C9H11N2O9P [GolgiApparatus] <=> UDP-D-xylose_C14H20N2O16P2 [GolgiApparatus] + 2 UMP_C9H11N2O9P [cytosol] + UDPglucose_C15H22N2O17P2 [GolgiApparatus]. ISO_935, no gene assigned.
- UDPgalactose_C15H22N2O17P2 [cytosol] + 2 UMP_C9H11N2O9P [GolgiApparatus] + UDP-N-acetyl-D-galactosamine_C17H25N3O17P2 [cytosol] <=> 2 UMP_C9H11N2O9P [cytosol] + UDP-N-acetyl-D-galactosamine_C17H25N3O17P2 [GolgiApparatus] + UDPgalactose_C15H22N2O17P2 [GolgiApparatus]. ISO_240, no gene assigned.
- UDPgalactose_C15H22N2O17P2 [cytosol] + galactosyl glucosyl ceramide_C30H56NO12FULLRCO [GolgiApparatus] + galactosyl glucosyl ceramide_C30H56NO12FULLRCO [cytosol] + UDPgalactose_C15H22N2O17P2 [GolgiApparatus] => trihexosyl ceramide (homo sapiens)_C36H66NO17FULLRCO [cytosol] + UDP_C9H11N2O12P2 [GolgiApparatus] + H+_H [GolgiApparatus] + trihexosyl ceramide (homo sapiens)_C36H66NO17FULLRCO [GolgiApparatus] + UDP_C9H11N2O12P2 [cytosol] + H+_H [cytosol]. ISO_482, no gene assigned.
- UMP_C9H11N2O9P [cytosol] + UMP_C9H11N2O9P [endoplasmicReticulum] + UDP-D-glucuronate_C15H19N2O18P2 [endoplasmicReticulum] + UDP-N-acetyl-D-galactosamine_C17H25N3O17P2 [cytosol] <=> UMP_C9H11N2O9P [cytosol] + UMP_C9H11N2O9P [endoplasmicReticulum] + UDP-N-acetyl-D-galactosamine_C17H25N3O17P2 [endoplasmicReticulum] + UDP-D-glucuronate_C15H19N2O18P2 [cytosol]. ISO_397, no gene assigned.
- hyaluronan biosynthesis, precursor 1_C14H20NO11 [extraorganism] + 2 UDP-N-acetyl-D-glucosamine_C17H25N3O17P2 [cytosol] + 2 UDP-D-glucuronate_C15H19N2O18P2 [cytosol] => hyaluronan biosynthesis, precursor 1_C14H20NO11 [extraorganism] + hyaluronan_C28H40N2O22 [extraorganism] + 4 UDP_C9H11N2O12P2 [cytosol] + 4 H+_H [cytosol]. ISO_247 (EC 2.4.1.212), no gene assigned.
- 5-Methyltetrahydrofolate [extraorganism] <=> 5-Methyltetrahydrofolate [cytosol]. _5-Methyltetrahydrofolate transport via receptor binding and protolysis, no gene assigned.
- Thymidine_C10H14N2O5 [extraorganism] => Thymidine_C10H14N2O5 [cytosol]. ISO_827, no gene assigned.
- Protoheme_C34H30FeN4O4 [extraorganism] => Protoheme_C34H30FeN4O4 [cytosol]. heme transport, no gene assigned.
- sphingomyelin (homo sapiens)_C23H48N2O5PFULLRCO [GolgiApparatus] + sphingomyelin (homo sapiens)_C23H48N2O5PFULLRCO [lysosome] + H2O_H2O [GolgiApparatus] + H2O_H2O [lysosome] => H+_H [GolgiApparatus] + H+_H [lysosome] + ceramide (homo sapiens)_C18H36NO2FULLRCO [lysosome] + Choline phosphate_C5H13NO4P [GolgiApparatus] + Choline phosphate_C5H13NO4P [lysosome] + ceramide (homo sapiens)_C18H36NO2FULLRCO [GolgiApparatus]. ISO_248, no gene assigned.
- Hydroxymethylglutaryl-CoA_C27H39N7O20P3S [mitochondria] + Hydroxymethylglutaryl-CoA_C27H39N7O20P3S [peroxisome] => Acetoacetate_C4H5O3 [mitochondria] + Acetyl-CoA_C23H34N7O17P3S [mitochondria] + Acetoacetate_C4H5O3 [peroxisome] + Acetyl-CoA_C23H34N7O17P3S [peroxisome]. ISO_408 (EC 4.1.3.4), no gene assigned.
- Thymidine_C10H14N2O5 [extraorganism] => Thymidine_C10H14N2O5 [cytosol]. ISO_356, no gene assigned.
- Nicotinamide adenine dinucleotide phosphate_C21H25N7O17P3 [extraorganism] + 2 H2O_H2O [extraorganism] + ADPribose_C15H21N5O14P2 [extraorganism] + Nicotinamide adenine dinucleotide_C21H26N7O14P2 [extraorganism] => ADPribose_C15H21N5O14P2 [cytosol] + 2 H+_H [extraorganism] + ADPribose_C15H21N5O14P2 [extraorganism] + 2 Nicotinamide_C6H6N2O [extraorganism] + ADPribose 2'-phosphate_C15H20N5O17P3 [extraorganism]. ISO_7 (EC 3.2.2.5, 3.2.2.6), no gene assigned.